L-glutamine biosynthesis I in Roseicyclus elongatus
Subsystem of Roseibacterium-elongatum (paromita98/RECONSTRUCTION-OF-GENOME-SCALE-METABOLIC-MODEL), a genome-scale metabolic model of Roseicyclus elongatus. It holds 3 reactions and 1 gene.

1. L-Glutamate:ammonia ligase (ADP-forming), EC 6.3.1.2
   NH3 + ATP + L-Glutamate -> Phosphate + H+ + ADP + L-Glutamine  (cytosol)
   Genes: NZ_CP004372_1_3327982_3329277

2. glutamine synthetase, putative, EC 6.3.1.2
   NH3 + ATP + Undecaprenyl-diphospho-N-acetylmuramoyl-(N-acetylglucosamine)-L-alanyl-D-glutamyl-L-lysyl-D-alanyl-D-alanine -> Phosphate + H+ + ADP + Undecaprenyl-diphospho-N-acetylmuramoyl-(N-acetylglucosamine)-L-alanyl-D-glutaminyl-L-lysyl-D-alanyl-D-alanine  (cytosol)
   Genes: NZ_CP004372_1_3327982_3329277

3. glutamine synthetase, putative, EC 6.3.1.2
   NH3 + ATP + Undecaprenyl-diphospho-N-acetylmuramoyl--N-acetylglucosamine-L-ala-D-glu-meso-2-6-diaminopimeloyl-D-ala-D-ala -> Phosphate + H+ + ADP + Undecaprenyl-diphospho-N-acetylmuramoyl-(N-acetylglucosamine)-L-alanyl-D-glutaminyl-meso-2,6-diaminopimeloyl-D-alanyl-D-alanine  (cytosol)
   Genes: NZ_CP004372_1_3327982_3329277